SRR9206027.asm1 (Gibbons-Lab/2021_microbiome_course_data): Energy Production and Conversion
Organism: an organism or community that the file does not name
8 reactions and 7 genes.
The model file names no subsystems; reactions are grouped by the subsystem or pathway that their identifiers have in BiGG, VMH, KEGG or MetaCyc, so a group may be only a fragment of its pathway.

1. Acetolactate synthase (ACLS_a), EC 2.2.1.6
   H+ + Pyruvate + Thiamine diphosphate → CO2 + Hydroxy ethyl Thiamin diphosphate  (cytosol)
   Genes: k141_75_52

2. FADH2 dehydrogenase (menaquinone 7 as acceptor) (FADH2D)
   FADH2 + Menaquinone 7 → FAD + Menaquinol 7  (cytosol)
   Genes: k141_131_207

3. Isocitrate:NADP+ oxidoreductase (decarboxylating) (ICITRED)
   Isocitrate + NADP+ ⇌ H+ + NADPH + Oxalosuccinate  (cytosol)
   Genes: k141_25_111

4. Oxalosuccinate carboxy-lyase (2-oxoglutarate-forming) (OSUCCL)
   H+ + Oxalosuccinate → 2-Oxoglutarate + CO2  (cytosol)
   Genes: k141_25_111

5. Phosphofructokinase (s7p) (PFK_4)
   ATP + Sedoheptulose 7-phosphate → ADP + Sedoheptulose 1,7-bisphosphate + H+  (cytosol)
   Genes: k141_25_119

6. Pyruvate:menaquinone oxidoreductase (POX3)
   H2O + Menaquinone 7 + Pyruvate → Acetate + CO2 + Menaquinol 7  (cytosol)
   Genes: k141_144_4

7. Acetyl-CoA synthetase (ACS_1)
   Acetate + ATP + CoA → Acetyl-CoA + AMP + Diphosphate  (cytosol)
   Genes: k141_28_12

8. Succinate dehydrogenase dehydrogenase (menaquinone 8 as acceptor) (SUCD2)
   FAD + 2 H+ + Menaquinone 7 + Succinate → FADH2 + Fumarate + Menaquinol 7  (cytosol)
   Genes: k141_54_65

Genes: k141_75_52, k141_28_12, k141_131_207, k141_25_111, k141_25_119, k141_144_4, k141_54_65